# Integrated stress response (ISR) signaling pathway - Burkholderia thailandensis MSMB121
KEGG pathway btd04156
Organism: Burkholderia thailandensis MSMB121 (Prokaryotes > Bacteria > Betaproteobacteria > Burkholderia)
Projected from a reference pathway through KEGG orthologs, so not all of it need apply to this organism.
Class: Cellular Processes > Cell growth and death

Genes
* BTI_2749: histidine kinase-, DNA gyrase B-, and HSP90-like ATPase family protein [K04079]
* BTI_1328: tRNA-Met [K14230]
* BTI_2142: tRNA-Met [K14230]
* BTI_3048: tRNA-Met [K14230]
* dnaK (BTI_780): chaperone protein DnaK [K04043]
* groL (BTI_4306): chaperonin GroL [K04077; EC 5.6.1.7]
* groL (BTI_904): chaperonin GroL [K04077; EC 5.6.1.7]
* BTI_3117: chaC-like family protein [K07232; EC 4.3.2.7]
